One subsystem of AGORA2 Bacillus cereus BAG3X2 1, a genome-scale metabolic model of Bacillus cereus BAG3X2 1, version 2.01: 203 reactions and 89 genes (part 1 of 2).

- 14-methyl-hexa-decanoyl-ACP + CoA <-> acyl carrier protein + fa12coa,Anteiso-C17:0 CoA Anteisoheptadecanoyl-CoA in the cytosol. 14-methyl-hexa-decanoyl-ACP[acyl-carrier-protein] transferase (EC 2.3.1.180), encoded by WP_000516964.1 or IE3_RS08660. MetaNetX MNXR53361.
- 2-methylbutanoyl-CoA(4-) + acyl carrier protein <-> 2-methylbutanoyl-ACP,2-methylbutyryl-ACP + CoA in the cytosol. 2-methylbutanoyl-CoA[acyl-carrier-protein] transferase (EC 2.3.1.180), encoded by WP_000516964.1 or IE3_RS08660. MetaNetX MNXR53357.
- 12-methyl-tetra-decanoyl-ACP + CoA <-> acyl carrier protein + fa4coa,Anteiso-C15:0 CoA Anteisopentadecanoyl-CoA in the cytosol. 12-methyl-tetra-decanoyl-ACP[acyl-carrier-protein] transferase (EC 2.3.1.180), encoded by WP_000516964.1 or IE3_RS08660. MetaNetX MNXR53360.
- acyl carrier protein + isobutyryl-CoA(4-) <-> 2-methylpropionyl-ACP,isobutyryl-ACP + CoA in the cytosol. 2-methylpropionyl-CoA[acyl-carrier-protein] transferase (EC 2.3.1.180), encoded by WP_000516964.1 or IE3_RS08660. MetaNetX MNXR53359.
- 14-methyl-pentadecanoyl-ACP + CoA <-> acyl carrier protein + fa6coa,Iso-C16:0 CoA Isohexadecanoyl-CoA in the cytosol. 14-methyl-pentadecanoyl-ACP[acyl-carrier-protein] transferase (EC 2.3.1.180), encoded by IE3_RS08660 or WP_000516964.1. MetaNetX MNXR53365.
- 15-methyl-hexa-decanoyl-ACP + CoA <-> acyl carrier protein + fa11coa, Iso-C17:0 CoA Isoheptadecanoyl-CoA in the cytosol. 15-methyl-hexa-decanoyl-ACP[acyl-carrier-protein] transferase (EC 2.3.1.180), encoded by WP_000516964.1 or IE3_RS08660. MetaNetX MNXR53363.
- 13-methyl-tetra-decanoyl-ACP + CoA <-> acyl carrier protein + fa3coa,Iso-C15:0 CoA Isopentadecanoyl-CoA in the cytosol. 13-methyl-tetra-decanoyl-ACP[acyl-carrier-protein] transferase (EC 2.3.1.180), encoded by IE3_RS08660 or WP_000516964.1. MetaNetX MNXR53362.
- 12-methyl-tridecanoyl-ACP + CoA <-> acyl carrier protein + fa1coa,Iso-C14:0 CoA Isotetradecanoyl-CoA in the cytosol. 12-methyl-tridecanoyl-ACP[acyl-carrier-protein] transferase (EC 2.3.1.180), encoded by WP_000516964.1 or IE3_RS08660. MetaNetX MNXR53364.
- acyl carrier protein + Isovaleryl-CoA <-> 3-methylbutanoyl-ACP,isovaleryl-ACP + CoA in the cytosol. 3-methylbutanoyl-CoA[acyl-carrier-protein] transferase (EC 2.3.1.180), encoded by IE3_RS08660 or WP_000516964.1. MetaNetX MNXR53358.
- CoA + Palmitoyl-ACP (n-C16:0ACP) <-> acyl carrier protein + Palmitoyl-CoA (n-C16:0CoA) in the cytosol. hexadecanoyl-ACP[acyl-carrier-protein] transferase (EC 2.3.1.180), encoded by WP_000516964.1 or IE3_RS08660. MetaNetX MNXR78083.
- CoA + Octadecanoyl-ACP (n-C18:0ACP) <-> acyl carrier protein + Stearoyl-CoA (n-C18:0CoA) in the cytosol. stearyl-ACP[acyl-carrier-protein] transferase (EC 2.3.1.180), encoded by IE3_RS08660 or WP_000516964.1. MetaNetX MNXR53368.
- CoA + Myristoyl-ACP (n-C14:0ACP) <-> acyl carrier protein + Tetradecanoyl-CoA (n-C14:0CoA) in the cytosol. tetradecanoyl-ACP[acyl-carrier-protein] transferase (EC 2.3.1.180), encoded by IE3_RS08660 or WP_000516964.1. MetaNetX MNXR53366.
- 1-tetradecanoyl-sn-glycerol 3-phosphate + Tetradecanoyl-CoA (n-C14:0CoA) -> CoA + 1,2-ditetradecanoyl-sn-glycerol 3-phosphate in the cytosol. myristoyl-1-acylglycerol-3-phosphate O-acyltransferase (EC 2.3.1.51), encoded by IE3_RS25680 or WP_000616568.1 or IE3_RS16250 or WP_000277793.1. MetaNetX MNXR94333.
- CTP + H+ + 1,2-ditetradecanoyl-sn-glycerol 3-phosphate -> CDP-1,2-ditetradecanoylglycerol + Diphosphate in the cytosol. CDP-diacylglycerol synthetase (n-C14:0) (EC 2.7.7.41), encoded by IE3_RS08810 or WP_000813576.1. MetaNetX MNXR82152.
- CDP-1,2-ditetradecanoylglycerol + Glycerol 3-phosphate -> CMP + H+ + Phosphatidylglycerophosphate (ditetradecanoyl, n-C14:0) in the cytosol. Phosphatidylglycerol synthase (n-C14:0) (EC 2.7.8.5), encoded by WP_001052979.1 or IE3_RS09005. MetaNetX MNXR69693.
- H2O + Phosphatidylglycerophosphate (ditetradecanoyl, n-C14:0) -> Phosphatidylglycerol (ditetradecanoyl, n-C14:0) + phosphate in the cytosol. phosphatidylglycerol phosphate phosphatase (n-C14:0) (EC 3.1.3.27), encoded by WP_000665095.1 or (IE3_RS20680 or IE3_RS15880 or IE3_RS04135). MetaNetX MNXR94243.
- 2 Phosphatidylglycerol (ditetradecanoyl, n-C14:0) <-> cardiolipin (tetratetradecanoyl, n-C14:0) + Glycerol in the cytosol. myristoyl-cardiolipin synthase (EC 2.7.8.-), encoded by IE3_RS17160 or IE3_RS01125 or IE3_RS14315 or IE3_RS18375 or IE3_RS23785 or WP_000913722.1 or IE3_RS21125. MetaNetX MNXR94338.
- 2 Phosphatidylglycerol (dihexadecanoyl, n-C16:0) <-> cardiolipin (tetrahexadecanoyl, n-C16:0) + Glycerol in the cytosol. palmitoyl-cardiolipin synthase (EC 2.7.8.-), encoded by IE3_RS18375 or IE3_RS14315 or IE3_RS17160 or IE3_RS01125 or IE3_RS21125 or IE3_RS23785 or WP_000913722.1. MetaNetX MNXR80553.
- 2 Phosphatidylglycerol (dioctadecanoyl, n-C18:0) <-> cardiolipin (tetraoctadecanoyl, n-C18:0) + Glycerol in the cytosol. stearoyl-cardiolipin synthase (EC 2.7.8.-), encoded by IE3_RS01125 or IE3_RS17160 or IE3_RS14315 or IE3_RS18375 or WP_000913722.1 or IE3_RS23785 or IE3_RS21125. MetaNetX MNXR80555.
- 2 Phosphatidylglycerol (12-methyl-tetradecanoyl, anteiso-C15) <-> cardiolipin (12-methyl-tetradecanoyl, anteiso-C15) + Glycerol in the cytosol. anteisopentadecanoyl-cardiolipin synthase (EC 2.7.8.-), encoded by IE3_RS21125 or WP_000913722.1 or IE3_RS23785 or IE3_RS18375 or IE3_RS17160 or IE3_RS01125 or IE3_RS14315. MetaNetX MNXR80560.
- 2 Phosphatidylglycerol (14-methyl-hexadecanoyl, anteiso-C17) <-> cardiolipin (14-methyl-hexadecanoyl, anteiso-C17) + Glycerol in the cytosol. anteisoheptadecanoyl-cardiolipin synthase (EC 2.7.8.-), encoded by IE3_RS21125 or WP_000913722.1 or IE3_RS23785 or IE3_RS18375 or IE3_RS01125 or IE3_RS17160 or IE3_RS14315. MetaNetX MNXR80557.
- 2 Phosphatidylglycerol (12-methyltridecanoyl, iso-C14) <-> cardiolipin (12-methyl-tridecanoyl, iso-C14) + Glycerol in the cytosol. isotetradecanoyl-cardiolipin synthase (EC 2.7.8.-), encoded by IE3_RS21125 or IE3_RS23785 or WP_000913722.1 or IE3_RS18375 or IE3_RS01125 or IE3_RS17160 or IE3_RS14315. MetaNetX MNXR80558.
- 2 Phosphatidylglycerol (13-methyltetradecanoyl, iso-C15) <-> cardiolipin (13-methyl-tetradecanoyl, iso-C15) + Glycerol in the cytosol. isopentadecanoyl-cardiolipin synthase (EC 2.7.8.-), encoded by IE3_RS21125 or IE3_RS23785 or WP_000913722.1 or IE3_RS18375 or IE3_RS17160 or IE3_RS14315 or IE3_RS01125. MetaNetX MNXR80559.
- 2 Phosphatidylglycerol (14-methylpentadecanoyl, iso-C16) <-> cardiolipin (14-methyl-pentadecanoyl, iso-C16) + Glycerol in the cytosol. isohexadecanoyl-cardiolipin synthase (EC 2.7.8.-), encoded by IE3_RS18375 or IE3_RS14315 or IE3_RS17160 or IE3_RS01125 or IE3_RS21125 or WP_000913722.1 or IE3_RS23785. MetaNetX MNXR80561.
- 2 Phosphatidylglycerol (15-methyl-hexadecanoyl, iso-C17) <-> cardiolipin (15-methyl-hexadecanoyl, iso-C17) + Glycerol in the cytosol. isoheptadecanoyl-cardiolipin synthase (EC 2.7.8.-), encoded by IE3_RS14315 or IE3_RS17160 or IE3_RS01125 or IE3_RS18375 or WP_000913722.1 or IE3_RS23785 or IE3_RS21125. MetaNetX MNXR80556.
- ATP + Glycerol -> ADP + Glycerol 3-phosphate + H+ in the cytosol. Glycerol Kinase (EC 2.7.1.30), encoded by WP_000759983.1 or IE3_RS21835. Rhea 21647; KEGG R00847; MetaNetX MNXR100348.
- Dodecanoyl-ACP (n-C12:0ACP) + Glycerol 3-phosphate -> 1-acyl-sn-glycerol 3-phosphate(2-) + acyl carrier protein in the cytosol. glycerol-3-phosphate acyltransferase (C12:0) (EC 2.3.1.15), encoded by (WP_000237190.1 or WP_000610845.1) or (IE3_RS08655 and IE3_RS10020). MetaNetX MNXR55513.
- 1-acyl-sn-glycerol 3-phosphate(2-) + Dodecanoyl-ACP (n-C12:0ACP) -> acyl carrier protein + 1,2-didodecanoyl-sn-glycerol 3-phosphate in the cytosol. 1-tetradecanoyl-sn-glycerol 3-phosphate O-acyltransferase (n-C12:0) (EC 2.3.1.51), encoded by IE3_RS25680 or IE3_RS16250 or WP_000616568.1 or WP_000277793.1. MetaNetX MNXR68311.
- CTP + H+ + 1,2-didodecanoyl-sn-glycerol 3-phosphate -> CDP-1,2-didodecanoylglycerol + Diphosphate in the cytosol. CDP-diacylglycerol synthetase (n-C12:0) (EC 2.7.7.41), encoded by IE3_RS08810 or WP_000813576.1. MetaNetX MNXR68647.
- CDP-1,2-didodecanoylglycerol + Glycerol 3-phosphate -> CMP + H+ + Phosphatidylglycerophosphate (didodecanoyl, n-C12:0) in the cytosol. Phosphatidylglycerol synthase (n-C12:0) (EC 2.7.8.5), encoded by WP_001052979.1 or IE3_RS09005. MetaNetX MNXR69692.
- H2O + Phosphatidylglycerophosphate (didodecanoyl, n-C12:0) -> Phosphatidylglycerol (didodecanoyl, n-C12:0) + phosphate in the cytosol. phosphatidylglycerol phosphate phosphatase (n-C14:0) (EC 3.1.3.27), encoded by WP_000665095.1 or (IE3_RS20680 or IE3_RS04135 or IE3_RS15880). MetaNetX MNXR69680.
- CDP-1,2-didodecanoylglycerol + L-serine -> CMP + H+ + phosphatidylserine (didodecanoyl, n-C12:0) in the cytosol. Phosphatidylserine syntase (n-C12:0) (EC 2.7.8.8), encoded by IE3_RS14200 or WP_000285415.1 or WP_000481774.1 or IE3_RS14395 or WP_000120449.1 or IE3_RS22155 or IE3_RS20015. MetaNetX MNXR69812.
- H+ + phosphatidylserine (didodecanoyl, n-C12:0) -> CO2 + phosphatidylethanolamine (didodecanoyl, n-C12:0) in the cytosol. Phosphatidylserine decarboxylase (n-C12:0) (EC 4.1.1.65), encoded by IE3_RS06165 or WP_001254984.1. MetaNetX MNXR84034.
- 1-acyl-sn-glycerol 3-phosphate(2-) + H2O -> laurate + Glycerol 3-phosphate + H+ in the cytosol. Lysophospholipase L1 (2-acylglycerophosphotidate, n-C12:0) (EC 3.1.1.5), encoded by IE3_RS18085 or IE3_RS04145. MetaNetX MNXR3269.
- Glycerol 3-phosphate + Myristoyl-ACP (n-C14:0ACP) -> 1-tetradecanoyl-sn-glycerol 3-phosphate + acyl carrier protein in the cytosol. glycerol-3-phosphate acyltransferase (C14:0) (EC 2.3.1.15), encoded by (WP_000610845.1 or WP_000237190.1) or (IE3_RS08655 and IE3_RS10020). MetaNetX MNXR69065.
- 1-tetradecanoyl-sn-glycerol 3-phosphate + Myristoyl-ACP (n-C14:0ACP) -> acyl carrier protein + 1,2-ditetradecanoyl-sn-glycerol 3-phosphate in the cytosol. 1-tetradecanoyl-sn-glycerol 3-phosphate O-acyltransferase (n-C14:0) (EC 2.3.1.51), encoded by IE3_RS25680 or IE3_RS16250 or WP_000616568.1 or WP_000277793.1. MetaNetX MNXR81582.
- 1-tetradecanoyl-sn-glycerol 3-phosphate + H2O -> Glycerol 3-phosphate + H+ + tetradecanoate (n-C14:0) in the cytosol. Lysophospholipase L1 (2-acylglycerophosphotidate, n-C14:0) (EC 3.1.1.5), encoded by IE3_RS18085 or IE3_RS04145. MetaNetX MNXR3270.
- Glycerol 3-phosphate + cis-tetradec-7-enoyl-[acyl-carrier protein] (n-C14:1) -> 1-tetradec-7-enoyl-sn-glycerol 3-phosphate + acyl carrier protein in the cytosol. glycerol-3-phosphate acyltransferase (C14:1) (EC 2.3.1.15), encoded by (WP_000610845.1 or WP_000237190.1) or (IE3_RS08655 and IE3_RS10020). MetaNetX MNXR69066.
- 1-tetradec-7-enoyl-sn-glycerol 3-phosphate + cis-tetradec-7-enoyl-[acyl-carrier protein] (n-C14:1) -> acyl carrier protein + 1,2-ditetradec-7-enoyl-sn-glycerol 3-phosphate in the cytosol. 1-tetradec-7-enoyl-sn-glycerol 3-phosphate O-acyltransferase (n-C14:1) (EC 2.3.1.51), encoded by WP_000277793.1 or WP_000616568.1 or IE3_RS16250 or IE3_RS25680. MetaNetX MNXR68313.
- CTP + H+ + 1,2-ditetradec-7-enoyl-sn-glycerol 3-phosphate -> CDP-1,2-ditetradec-7-enoylglycerol + Diphosphate in the cytosol. CDP-diacylglycerol synthetase (n-C14:1) (EC 2.7.7.41), encoded by IE3_RS08810 or WP_000813576.1. MetaNetX MNXR68649.
- CDP-1,2-ditetradec-7-enoylglycerol + Glycerol 3-phosphate -> CMP + H+ + Phosphatidylglycerophosphate (ditetradec-7-enoyl, n-C14:1) in the cytosol. Phosphatidylglycerol synthase (n-C14:1) (EC 2.7.8.5), encoded by IE3_RS09005 or WP_001052979.1. MetaNetX MNXR69694.
- H2O + Phosphatidylglycerophosphate (ditetradec-7-enoyl, n-C14:1) -> Phosphatidylglycerol (ditetradec-7-enoyl, n-C14:1) + phosphate in the cytosol. phosphatidylglycerol phosphate phosphatase (n-C14:1) (EC 3.1.3.27), encoded by WP_000665095.1 or (IE3_RS15880 or IE3_RS04135 or IE3_RS20680). MetaNetX MNXR94244.
- CDP-1,2-ditetradec-7-enoylglycerol + L-serine -> CMP + H+ + phosphatidylserine (ditetradec-7-enoyl, n-C14:1) in the cytosol. Phosphatidylserine syntase (n-C14:1) (EC 2.7.8.8), encoded by WP_000481774.1 or WP_000285415.1 or WP_000120449.1 or IE3_RS14395 or IE3_RS22155 or IE3_RS20015 or IE3_RS14200. MetaNetX MNXR69814.
- H+ + phosphatidylserine (ditetradec-7-enoyl, n-C14:1) -> CO2 + phosphatidylethanolamine (ditetradec-7-enoyl, n-C14:1) in the cytosol. Phosphatidylserine decarboxylase (n-C14:1) (EC 4.1.1.65), encoded by WP_001254984.1 or IE3_RS06165. MetaNetX MNXR94266.
- 1-tetradec-7-enoyl-sn-glycerol 3-phosphate + H2O -> Glycerol 3-phosphate + H+ + tetradecenoate (n-C14:1) in the cytosol. Lysophospholipase L1 (2-acylglycerophosphotidate, n-C14:1) (EC 3.1.1.5), encoded by IE3_RS04145 or IE3_RS18085. MetaNetX MNXR69333.
- Glycerol 3-phosphate + Palmitoyl-ACP (n-C16:0ACP) -> 1-hexadecanoyl-sn-glycerol 3-phosphate + acyl carrier protein in the cytosol. glycerol-3-phosphate acyltransferase (C16:0) (EC 2.3.1.15), encoded by (WP_000237190.1 or WP_000610845.1) or (IE3_RS10020 and IE3_RS08655). MetaNetX MNXR69067.
- 1-hexadecanoyl-sn-glycerol 3-phosphate + Palmitoyl-CoA (n-C16:0CoA) -> CoA + 1,2-dihexadecanoyl-sn-glycerol 3-phosphate in the cytosol. palmitoyl-1-acylglycerol-3-phosphate O-acyltransferase (EC 2.3.1.51), encoded by WP_000616568.1 or IE3_RS16250 or WP_000277793.1 or IE3_RS25680. MetaNetX MNXR94332.
- CTP + H+ + 1,2-dihexadecanoyl-sn-glycerol 3-phosphate -> CDP-1,2-dihexadecanoylglycerol + Diphosphate in the cytosol. CDP-diacylglycerol synthetase (n-C16:0) (EC 2.7.7.41), encoded by WP_000813576.1 or IE3_RS08810. MetaNetX MNXR82153.
- CDP-1,2-dihexadecanoylglycerol + Glycerol 3-phosphate -> CMP + H+ + Phosphatidylglycerophosphate (dihexadecanoyl, n-C16:0) in the cytosol. Phosphatidylglycerol synthase (n-C16:0) (EC 2.7.8.5), encoded by IE3_RS09005 or WP_001052979.1. MetaNetX MNXR69695.
- H2O + Phosphatidylglycerophosphate (dihexadecanoyl, n-C16:0) -> Phosphatidylglycerol (dihexadecanoyl, n-C16:0) + phosphate in the cytosol. phosphatidylglycerol phosphate phosphatase (n-C16:0) (EC 3.1.3.27), encoded by WP_000665095.1 or (IE3_RS20680 or IE3_RS15880 or IE3_RS04135). MetaNetX MNXR69683.
- CDP-1,2-dihexadecanoylglycerol + L-serine -> CMP + H+ + phosphatidylserine (dihexadecanoyl, n-C16:0) in the cytosol. Phosphatidylserine syntase (n-C16:0) (EC 2.7.8.8), encoded by IE3_RS14200 or IE3_RS22155 or IE3_RS20015 or IE3_RS14395 or WP_000120449.1 or WP_000481774.1 or WP_000285415.1. MetaNetX MNXR69815.
- H+ + phosphatidylserine (dihexadecanoyl, n-C16:0) -> CO2 + phosphatidylethanolamine (dihexadecanoyl, n-C16:0) in the cytosol. Phosphatidylserine decarboxylase (n-C16:0) (EC 4.1.1.65), encoded by WP_001254984.1 or IE3_RS06165. MetaNetX MNXR69804.
- 1-hexadecanoyl-sn-glycerol 3-phosphate + Palmitoyl-ACP (n-C16:0ACP) -> acyl carrier protein + 1,2-dihexadecanoyl-sn-glycerol 3-phosphate in the cytosol. 1-hexadecanoyl-sn-glycerol 3-phosphate O-acyltransferase (n-C16:0) (EC 2.3.1.51), encoded by IE3_RS25680 or IE3_RS16250 or WP_000616568.1 or WP_000277793.1. MetaNetX MNXR81583.
- 1-hexadecanoyl-sn-glycerol 3-phosphate + H2O -> Glycerol 3-phosphate + H+ + Hexadecanoate (n-C16:0) in the cytosol. Lysophospholipase L1 (2-acylglycerophosphotidate, n-C16:0) (EC 3.1.1.5), encoded by IE3_RS04145 or IE3_RS18085. MetaNetX MNXR69334.
- Glycerol 3-phosphate + cis-hexadec-9-enoyl-[acyl-carrier protein] (n-C16:1) -> 1-hexadec-9-enoyl-sn-glycerol 3-phosphate + acyl carrier protein in the cytosol. glycerol-3-phosphate acyltransferase (C16:1) (EC 2.3.1.15), encoded by (WP_000237190.1 or WP_000610845.1) or (IE3_RS08655 and IE3_RS10020). MetaNetX MNXR82925.
- 1-hexadec-9-enoyl-sn-glycerol 3-phosphate + cis-hexadec-9-enoyl-[acyl-carrier protein] (n-C16:1) -> acyl carrier protein + 1,2-dihexadec-9-enoyl-sn-glycerol 3-phosphate in the cytosol. 1-hexadec-7-enoyl-sn-glycerol 3-phosphate O-acyltransferase (n-C16:1) (EC 2.3.1.51), encoded by IE3_RS16250 or WP_000616568.1 or WP_000277793.1 or IE3_RS25680. MetaNetX MNXR81585.
- CTP + H+ + 1,2-dihexadec-9-enoyl-sn-glycerol 3-phosphate -> CDP-1,2-dihexadec-9-enoylglycerol + Diphosphate in the cytosol. CDP-diacylglycerol synthetase (n-C16:1) (EC 2.7.7.41), encoded by WP_000813576.1 or IE3_RS08810. MetaNetX MNXR68652.
- CDP-1,2-dihexadec-9-enoylglycerol + Glycerol 3-phosphate -> CMP + H+ + Phosphatidylglycerophosphate (dihexadec-9-enoyl, n-C16:1) in the cytosol. Phosphatidylglycerol synthase (n-C16:1) (EC 2.7.8.5), encoded by WP_001052979.1 or IE3_RS09005. MetaNetX MNXR69697.
- H2O + Phosphatidylglycerophosphate (dihexadec-9-enoyl, n-C16:1) -> Phosphatidylglycerol (dihexadec-9-enoyl, n-C16:1) + phosphate in the cytosol. phosphatidylglycerol phosphate phosphatase (n-C16:1) (EC 3.1.3.27), encoded by WP_000665095.1 or (IE3_RS20680 or IE3_RS04135 or IE3_RS15880). MetaNetX MNXR69685.
- CDP-1,2-dihexadec-9-enoylglycerol + L-serine -> CMP + H+ + phosphatidylserine (dihexadec-9-enoyl, n-C16:1) in the cytosol. Phosphatidylserine syntase (n-C16:1) (EC 2.7.8.8), encoded by IE3_RS14200 or IE3_RS22155 or IE3_RS20015 or WP_000285415.1 or WP_000481774.1 or IE3_RS14395 or WP_000120449.1. MetaNetX MNXR69816.
- H+ + phosphatidylserine (dihexadec-9-enoyl, n-C16:1) -> CO2 + phosphatidylethanolamine (dihexadec-9enoyl, n-C16:1) in the cytosol. Phosphatidylserine decarboxylase (n-C16:1) (EC 4.1.1.65), encoded by IE3_RS06165 or WP_001254984.1. MetaNetX MNXR84036.
- 1-hexadec-9-enoyl-sn-glycerol 3-phosphate + H2O -> Glycerol 3-phosphate + H+ + Hexadecenoate (n-C16:1) in the cytosol. Lysophospholipase L1 (2-acylglycerophosphotidate, n-C16:1) (EC 3.1.1.5), encoded by IE3_RS18085 or IE3_RS04145. MetaNetX MNXR80380.
- Glycerol 3-phosphate + Octadecanoyl-ACP (n-C18:0ACP) -> 1-octadecanoyl-sn-glycerol 3-phosphate + acyl carrier protein in the cytosol. glycerol-3-phosphate acyltransferase (C18:0) (EC 2.3.1.15), encoded by (WP_000610845.1 or WP_000237190.1) or (IE3_RS10020 and IE3_RS08655). MetaNetX MNXR82926.
- 1-octadecanoyl-sn-glycerol 3-phosphate + Stearoyl-CoA (n-C18:0CoA) -> CoA + 1,2-dioctadecanoyl-sn-glycerol 3-phosphate in the cytosol. stearoyl-1-acylglycerol-3-phosphate O-acyltransferase (EC 2.3.1.51), encoded by WP_000616568.1 or IE3_RS16250 or WP_000277793.1 or IE3_RS25680. MetaNetX MNXR94334.
- CTP + H+ + 1,2-dioctadecanoyl-sn-glycerol 3-phosphate -> CDP-1,2-dioctadecanoylglycerol + Diphosphate in the cytosol. CDP-diacylglycerol synthetase (n-C18:0) (EC 2.7.7.41), encoded by WP_000813576.1 or IE3_RS08810. MetaNetX MNXR82154.
- CDP-1,2-dioctadecanoylglycerol + Glycerol 3-phosphate -> CMP + H+ + Phosphatidylglycerophosphate (dioctadecanoyl, n-C18:0) in the cytosol. Phosphatidylglycerol synthase (n-C18:0) (EC 2.7.8.5), encoded by WP_001052979.1 or IE3_RS09005. MetaNetX MNXR69698.
- H2O + Phosphatidylglycerophosphate (dioctadecanoyl, n-C18:0) -> Phosphatidylglycerol (dioctadecanoyl, n-C18:0) + phosphate in the cytosol. phosphatidylglycerol phosphate phosphatase (n-C18:0) (EC 3.1.3.27), encoded by WP_000665095.1 or (IE3_RS20680 or IE3_RS15880 or IE3_RS04135). MetaNetX MNXR69686.
- CDP-1,2-dioctadecanoylglycerol + L-serine -> CMP + H+ + phosphatidylserine (dioctadecanoyl, n-C18:0) in the cytosol. Phosphatidylserine syntase (n-C18:0) (EC 2.7.8.8), encoded by IE3_RS14200 or WP_000481774.1 or WP_000285415.1 or WP_000120449.1 or IE3_RS14395 or IE3_RS20015 or IE3_RS22155. MetaNetX MNXR69817.
- H+ + phosphatidylserine (dioctadecanoyl, n-C18:0) -> CO2 + phosphatidylethanolamine (dioctadecanoyl, n-C18:0) in the cytosol. Phosphatidylserine decarboxylase (n-C18:0) (EC 4.1.1.65), encoded by IE3_RS06165 or WP_001254984.1. MetaNetX MNXR69806.
- H2O + 1,2-dioctadecanoyl-sn-glycerol 3-phosphate -> 1,2-Diacyl-sn-glycerol (dioctadecanoyl, n-C18:0) + phosphate in the cytosol. Phosphatidate phosphatase (n-C18:0) (EC 3.1.3.4), no gene assigned. MetaNetX MNXR94236.
- 1,2-Diacyl-sn-glycerol (dioctadecanoyl, n-C18:0) + ATP -> ADP + H+ + 1,2-dioctadecanoyl-sn-glycerol 3-phosphate in the cytosol. diacylglycerol kinase (n-C18:0) (EC 2.7.1.107), encoded by IE3_RS06345 or WP_000715486.1 or WP_000085842.1 or WP_000977667.1. MetaNetX MNXR94183.
- 1-octadecanoyl-sn-glycerol 3-phosphate + Octadecanoyl-ACP (n-C18:0ACP) -> acyl carrier protein + 1,2-dioctadecanoyl-sn-glycerol 3-phosphate in the cytosol. 1-octadecanoyl-sn-glycerol 3-phosphate O-acyltransferase (n-C18:0) (EC 2.3.1.51), encoded by WP_000277793.1 or IE3_RS16250 or WP_000616568.1 or IE3_RS25680. MetaNetX MNXR81586.
- 1-octadecanoyl-sn-glycerol 3-phosphate + H2O -> Glycerol 3-phosphate + H+ + octadecanoate (n-C18:0) in the cytosol. Lysophospholipase L1 (2-acylglycerophosphotidate, n-C18:0) (EC 3.1.1.5), encoded by IE3_RS18085 or IE3_RS04145. MetaNetX MNXR69336.
- Glycerol 3-phosphate + cis-octadec-11-enoyl-[acyl-carrier protein] (n-C18:1) -> 1-octadec-11-enoyl-sn-glycerol 3-phosphate + acyl carrier protein in the cytosol. glycerol-3-phosphate acyltransferase (C18:1) (EC 2.3.1.15), encoded by (WP_000237190.1 or WP_000610845.1) or (IE3_RS10020 and IE3_RS08655). MetaNetX MNXR82928.
- 1-octadec-11-enoyl-sn-glycerol 3-phosphate + cis-octadec-11-enoyl-[acyl-carrier protein] (n-C18:1) -> acyl carrier protein + 1,2-dioctadec-11-enoyl-sn-glycerol 3-phosphate in the cytosol. 1-octadec-7-enoyl-sn-glycerol 3-phosphate O-acyltransferase (n-C18:1) (EC 2.3.1.51), encoded by IE3_RS16250 or WP_000616568.1 or WP_000277793.1 or IE3_RS25680. MetaNetX MNXR81588.
- CTP + H+ + 1,2-dioctadec-11-enoyl-sn-glycerol 3-phosphate -> CDP-1,2-dioctadec-11-enoylglycerol + Diphosphate in the cytosol. CDP-diacylglycerol synthetase (n-C18:1) (EC 2.7.7.41), encoded by IE3_RS08810 or WP_000813576.1. MetaNetX MNXR68654.
- CDP-1,2-dioctadec-11-enoylglycerol + Glycerol 3-phosphate -> CMP + H+ + Phosphatidylglycerophosphate (dioctadec-11-enoyl, n-C18:1) in the cytosol. Phosphatidylglycerol synthase (n-C18:1) (EC 2.7.8.5), encoded by WP_001052979.1 or IE3_RS09005. MetaNetX MNXR69699.
- H2O + Phosphatidylglycerophosphate (dioctadec-11-enoyl, n-C18:1) -> Phosphatidylglycerol (dioctadec-11-enoyl, n-C18:1) + phosphate in the cytosol. phosphatidylglycerol phosphate phosphatase (n-C18:1) (EC 3.1.3.27), encoded by WP_000665095.1 or (IE3_RS04135 or IE3_RS15880 or IE3_RS20680). MetaNetX MNXR69687.
- CDP-1,2-dioctadec-11-enoylglycerol + L-serine -> CMP + H+ + phosphatidylserine (dioctadec-11-enoyl, n-C18:1) in the cytosol. Phosphatidylserine syntase (n-C18:1) (EC 2.7.8.8), encoded by IE3_RS14200 or WP_000285415.1 or WP_000481774.1 or WP_000120449.1 or IE3_RS14395 or IE3_RS22155 or IE3_RS20015. MetaNetX MNXR69818.
- H+ + phosphatidylserine (dioctadec-11-enoyl, n-C18:1) -> CO2 + phosphatidylethanolamine (dioctadec-11-enoyl, n-C18:1) in the cytosol. Phosphatidylserine decarboxylase (n-C18:1) (EC 4.1.1.65), encoded by IE3_RS06165 or WP_001254984.1. MetaNetX MNXR69807.
- 1-octadec-11-enoyl-sn-glycerol 3-phosphate + H2O -> Glycerol 3-phosphate + H+ + octadecenoate (n-C18:1) in the cytosol. Lysophospholipase L1 (2-acylglycerophosphotidate, n-C18:1) (EC 3.1.1.5), encoded by IE3_RS18085 or IE3_RS04145. MetaNetX MNXR69337.
- fa4coa,Anteiso-C15:0 CoA Anteisopentadecanoyl-CoA + Glycerol 3-phosphate + H+ -> 1-anteisopentadecanoyl-sn-glycerol 3-phosphate (12-methyl-tetradecanoyl, anteiso-C15) + CoA in the cytosol. anteisopentadecanoyl-glycerol-3-phosphate O-acyltransferase (EC 2.3.1.15), encoded by (WP_000237190.1 or WP_000610845.1) or (IE3_RS08655 and IE3_RS10020). MetaNetX MNXR28666.
- 1-anteisopentadecanoyl-sn-glycerol 3-phosphate (12-methyl-tetradecanoyl, anteiso-C15) + fa4coa,Anteiso-C15:0 CoA Anteisopentadecanoyl-CoA -> CoA + H+ + 1,2-dianteisopentadecanoyl-sn-glycerol 3-phosphate (12-methyl-tetradecanoyl, anteiso-C15) in the cytosol. anteisopentadecanoyl-1-acylglycerol-3-phosphate O-acyltransferase (EC 2.3.1.51), encoded by IE3_RS16250 or WP_000616568.1 or WP_000277793.1 or IE3_RS25680. MetaNetX MNXR28675.
- CTP + H+ + 1,2-dianteisopentadecanoyl-sn-glycerol 3-phosphate (12-methyl-tetradecanoyl, anteiso-C15) -> CDP-1,2-dianteisopentadecanoylglycerol (12-methyl-tetradecanoyl, anteiso-C15) + Diphosphate in the cytosol. anteisopentadecanoyl-phosphatidate cytidylyltransferase (EC 2.7.7.41), encoded by IE3_RS08810 or WP_000813576.1. MetaNetX MNXR80505.
- CDP-1,2-dianteisopentadecanoylglycerol (12-methyl-tetradecanoyl, anteiso-C15) + Glycerol 3-phosphate -> CMP + H+ + Phosphatidylglycerophosphate (12-methyl-tetradecanoyl, anteiso-C15) in the cytosol. anteisopentadecanoyl-CDPdiacylglycerolsn-glycerol-3-phosphate 3-phosphatidyltransferase (EC 2.7.8.5), encoded by IE3_RS09005 or WP_001052979.1. MetaNetX MNXR28720.
- H2O + Phosphatidylglycerophosphate (12-methyl-tetradecanoyl, anteiso-C15) -> Phosphatidylglycerol (12-methyl-tetradecanoyl, anteiso-C15) + phosphate in the cytosol. anteisopentadecanoyl-Phosphatidylglycerophosphate phosphohydrolase (EC 3.1.3.27), encoded by WP_000665095.1 or (IE3_RS04135 or IE3_RS15880 or IE3_RS20680). MetaNetX MNXR28726.
- CDP-1,2-dianteisopentadecanoylglycerol (12-methyl-tetradecanoyl, anteiso-C15) + L-serine -> CMP + H+ + Phosphatidylserine (12-methyl-tetradecanoyl, anteiso-C15) in the cytosol. anteisopentadecanoyl-CDPdiacylglycerol-serine O-phosphatidyltransferase (EC 2.7.8.8), encoded by WP_000120449.1 or IE3_RS14395 or WP_000481774.1 or WP_000285415.1 or IE3_RS22155 or IE3_RS20015 or IE3_RS14200. MetaNetX MNXR28687.
- H+ + Phosphatidylserine (12-methyl-tetradecanoyl, anteiso-C15) -> CO2 + Phosphatidylethanolamine (12-methyl-tetradecanoyl, anteiso-C15) in the cytosol. anteisopentadecanoyl-phosphatidylserine decarboxylase (EC 4.1.1.65), encoded by IE3_RS06165 or WP_001254984.1. MetaNetX MNXR28693.
- fa12coa,Anteiso-C17:0 CoA Anteisoheptadecanoyl-CoA + Glycerol 3-phosphate -> 1-anteisoheptadecanoyl-sn-glycerol 3-phosphate (14-methyl-hexadecanoyl, anteiso-C17) + CoA in the cytosol. anteisoheptadecanoyl-glycerol-3-phosphate O-acyltransferase (EC 2.3.1.15), encoded by (WP_000610845.1 or WP_000237190.1) or (IE3_RS08655 and IE3_RS10020). MetaNetX MNXR28663.
- 1-anteisoheptadecanoyl-sn-glycerol 3-phosphate (14-methyl-hexadecanoyl, anteiso-C17) + fa12coa,Anteiso-C17:0 CoA Anteisoheptadecanoyl-CoA -> CoA + 1,2-dianteisoheptadecanoyl-sn-glycerol 3-phosphate (14-methyl-hexadecanoyl, anteiso-C17) in the cytosol. anteisoheptadecanoyl-1-acylglycerol-3-phosphate O-acyltransferase (EC 2.3.1.51), encoded by IE3_RS16250 or WP_000616568.1 or WP_000277793.1 or IE3_RS25680. MetaNetX MNXR28671.
- CTP + H+ + 1,2-dianteisoheptadecanoyl-sn-glycerol 3-phosphate (14-methyl-hexadecanoyl, anteiso-C17) -> CDP-1,2-dianteisoheptadecanoylglycerol (14-methyl-hexadecanoyl, anteiso-C17) + Diphosphate in the cytosol. anteisoheptadecanoyl-phosphatidate cytidylyltransferase (EC 2.7.7.41), encoded by IE3_RS08810 or WP_000813576.1. MetaNetX MNXR80502.
- CDP-1,2-dianteisoheptadecanoylglycerol (14-methyl-hexadecanoyl, anteiso-C17) + Glycerol 3-phosphate -> CMP + H+ + Phosphatidylglycerophosphate (14-methyl-hexadecanoyl, anteiso-C17) in the cytosol. anteisoheptadecanoyl-CDPdiacylglycerolsn-glycerol-3-phosphate 3-phosphatidyltransferase (EC 2.7.8.5), encoded by IE3_RS09005 or WP_001052979.1. MetaNetX MNXR28717.
- H2O + Phosphatidylglycerophosphate (14-methyl-hexadecanoyl, anteiso-C17) -> Phosphatidylglycerol (14-methyl-hexadecanoyl, anteiso-C17) + phosphate in the cytosol. anteisoheptadecanoyl-Phosphatidylglycerophosphate phosphohydrolase (EC 3.1.3.27), encoded by WP_000665095.1 or (IE3_RS15880 or IE3_RS04135 or IE3_RS20680). MetaNetX MNXR28723.
- CDP-1,2-dianteisoheptadecanoylglycerol (14-methyl-hexadecanoyl, anteiso-C17) + L-serine -> CMP + H+ + Phosphatidylserine (14-methyl-hexadecanoyl, anteiso-C17) in the cytosol. anteisoheptadecanoyl-CDPdiacylglycerol-serine O-phosphatidyltransferase (EC 2.7.8.8), encoded by IE3_RS14200 or IE3_RS22155 or IE3_RS20015 or WP_000285415.1 or WP_000481774.1 or IE3_RS14395 or WP_000120449.1. MetaNetX MNXR28684.
- H+ + Phosphatidylserine (14-methyl-hexadecanoyl, anteiso-C17) -> CO2 + Phosphatidylethanolamine (14-methyl-hexadecanoyl, anteiso-C17) in the cytosol. anteisoheptadecanoyl-phosphatidylserine decarboxylase (EC 4.1.1.65), encoded by IE3_RS06165 or WP_001254984.1. MetaNetX MNXR28690.
- H2O + 1,2-dianteisoheptadecanoyl-sn-glycerol 3-phosphate (14-methyl-hexadecanoyl, anteiso-C17) -> 1,2-Dianteisoheptadecanoyl-sn-glycerol + phosphate in the cytosol. anteisoheptadecanoyl-phosphatidic acid phosphatase (EC 3.1.3.4), no gene assigned. MetaNetX MNXR28696.
- 1,2-Dianteisoheptadecanoyl-sn-glycerol + UDPglucose <-> H+ + Monoglucosyl-1,2 dianteisoheptadecanoylglycerol + UDP in the cytosol. anteisoheptadecanoyl-UDP-glucosyltransferase (monoglucosyl), encoded by IE3_RS24415. MetaNetX MNXR80529.
- Monoglucosyl-1,2 dianteisoheptadecanoylglycerol + UDPglucose <-> Diglucosyl-1,2 dianteisoheptadecanoylglycerol + H+ + UDP in the cytosol. anteisoheptadecanoyl-UDP-glucosyltransferase (diglucosyl), encoded by IE3_RS24415. MetaNetX MNXR80520.
- 1,2-Dianteisoheptadecanoyl-sn-glycerol + ATP -> ADP + H+ + 1,2-dianteisoheptadecanoyl-sn-glycerol 3-phosphate (14-methyl-hexadecanoyl, anteiso-C17) in the cytosol. anteisoheptadecanoyl-Diacylglycerol kinase (EC 2.7.1.107), encoded by WP_000977667.1 or WP_000085842.1 or IE3_RS06345 or WP_000715486.1. MetaNetX MNXR28711.

Subsystem: Glycerophospholipid metabolism